One subsystem of Unified Creole Potato Metabolic Model (oquinterol/GEMs-Phureja-Creole), a genome-scale metabolic model of an organism or community that the file does not name: 14 reactions and 19 genes.
The model file names no subsystems; reactions are grouped by the subsystem or pathway that their identifiers have in BiGG, VMH, KEGG or MetaCyc, so a group may be only a fragment of its pathway.

1. Pyridoxine:NADP+ 4-oxidoreductase, EC 1.1.1.65
   NADP + Pyridoxol <-> NADPH + H+ + Pyridoxal  (cytosol)
   Genes: g44992.t1 or g45977.t1

2. pyridoxal-5'-phosphate phosphohydrolase, EC 3.1.3.74
   H2O + Pyridoxal phosphate <-> Phosphate + Pyridoxal  (cytosol)
   Genes: g100666.t1 or g100668.t1 or g100669.t1 or g100670.t1 or g114227.t1 or g47708.t1 or g47709.t1 or g47711.t1 or g47712.t1 or g9479.t1

3. ATP:pyridoxal 5'-phosphotransferase, EC 2.7.1.35
   ATP + Pyridoxal <-> ADP + Pyridoxal phosphate + H+  (cytosol)
   Genes: g33454.t1 or g65371.t1 or g66960.t1

4. Pyridoxamine-5'-phosphate:oxygen oxidoreductase (deaminating), EC 1.4.3.5
   H2O + O2 + Pyridoxamine phosphate <-> NH3 + Pyridoxal phosphate + H2O2  (cytosol)
   Genes: g46787.t1 or g46788.t1 or g46789.t1 or g46790.t1

5. Pyridoxine 5-phosphate:oxygen oxidoreductase (deaminating), EC 1.4.3.5
   O2 + Pyridoxine phosphate <-> Pyridoxal phosphate + H2O2  (cytosol)
   Genes: g46787.t1 or g46788.t1 or g46789.t1 or g46790.t1

6. Pyridoxamine:pyruvate aminotransferase, EC 2.6.1.30
   Pyruvate + PM <-> L-Alanine + Pyridoxal  (cytosol)

7. Pyridoxine:NADP+ 4-oxidoreductase, EC 1.1.1.65
   NADP + Pyridoxol <-> NADPH + H+ + Pyridoxal  (d0)
   Genes: g44992.t1 or g45977.t1

8. ATP:pyridoxal 5'-phosphotransferase, EC 2.7.1.35
   ATP + Pyridoxal <-> ADP + Pyridoxal phosphate + H+  (d0)
   Genes: g33454.t1 or g65371.t1 or g66960.t1

9. Pyridoxamine-5'-phosphate:oxygen oxidoreductase (deaminating), EC 1.4.3.5
   H2O + O2 + Pyridoxamine phosphate <-> NH3 + Pyridoxal phosphate + H2O2  (d0)
   Genes: g46787.t1 or g46788.t1 or g46789.t1 or g46790.t1

10. Pyridoxine 5-phosphate:oxygen oxidoreductase (deaminating), EC 1.4.3.5
   O2 + Pyridoxine phosphate <-> Pyridoxal phosphate + H2O2  (d0)
   Genes: g46787.t1 or g46788.t1 or g46789.t1 or g46790.t1

11. ATP:pyridoxal 5'-phosphotransferase, EC 2.7.1.-, 2.7.1.35
   ATP + Pyridoxol <-> ADP + H+ + Pyridoxine phosphate  (cytosol)
   Genes: g33454.t1 or g65371.t1 or g66960.t1

12. ATP:pyridoxal 5'-phosphotransferase, EC 2.7.1.-, 2.7.1.35
   ATP + Pyridoxol <-> ADP + H+ + Pyridoxine phosphate  (d0)
   Genes: g33454.t1 or g65371.t1 or g66960.t1

13. ATP:pyridoxal 5'-phosphotransferase, EC 2.7.1.35
   ATP + PM <-> ADP + H+ + Pyridoxamine phosphate  (cytosol)
   Genes: g33454.t1 or g65371.t1 or g66960.t1

14. ATP:pyridoxal 5'-phosphotransferase, EC 2.7.1.35
   ATP + PM <-> ADP + H+ + Pyridoxamine phosphate  (d0)
   Genes: g33454.t1 or g65371.t1 or g66960.t1

Genes: g100666.t1, g100668.t1, g100669.t1, g100670.t1, g114227.t1, g47708.t1, g47709.t1, g47711.t1, g47712.t1, g9479.t1, g33454.t1, g65371.t1, g66960.t1, g46787.t1, g46788.t1, g46789.t1, g46790.t1, g44992.t1, g45977.t1

Subsystem: Vitamin B6 metabolism